One subsystem of TrL2_transposed_filled_constrained (YahyaFarooqi/AntiGEM), a genome-scale metabolic model of Bacillus subtilis subsp. subtilis str. 168: 8 reactions and 10 genes.
The model file names no subsystems; reactions are grouped by the subsystem or pathway that their identifiers have in BiGG, VMH, KEGG or MetaCyc, so a group may be only a fragment of its pathway.

1. Alkaline phosphatase  Dihydroneopterin, EC 3.1.3.1
   2-Amino-4-hydroxy-6-(erythro-1,2,3-trihydroxypropyl)dihydropteridine triphosphate + 3 H2O → Dihydroneopterin + 2 H+ + 3 Phosphate  (cytosol)
   Genes: phoA [BSU09410] or phoB [BSU05740]
   KEGG R04620; MetaNetX MNXR139295

2. Glycolaldehyde dehydrogenase, EC 1.2.1.21
   Glycolaldehyde + H2O + Nicotinamide adenine dinucleotide → Glycolate + 2 H+ + Nicotinamide adenine dinucleotide - reduced  (cytosol)
   Genes: aldY [BSU38830] or aldX [BSU39860] or dhaS [BSU19310]
   Rhea 20004, 20002; KEGG R01333; MetaNetX MNXR100060

3. 2-amino-4-hydroxy-6-hydroxymethyldihydropteridine diphosphokinase
   2 Amino 4 hydroxy 6 hydroxymethyl 7 8 dihydropteridine + ATP → 2 Amino 4 hydroxy 6 hydroxymethyl 7 8 dihydropteridine diphosphate + AMP + H+  (cytosol)
   Genes: folK [BSU00790]
   MetaNetX MNXR138523

4. Dihydropteroate synthase, EC 2.5.1.15
   2 Amino 4 hydroxy 6 hydroxymethyl 7 8 dihydropteridine diphosphate + 4-Aminobenzoate → Dihydropteroate + Diphosphate  (cytosol)
   Genes: folP [BSU00770]
   MetaNetX MNXR143108

5. Methylenetetrahydrofolate dehydrogenase (NADP), EC 1.5.1.5
   5,10-Methylenetetrahydrofolate + Nicotinamide adenine dinucleotide phosphate → 5,10-Methenyltetrahydrofolate + Nicotinamide adenine dinucleotide phosphate - reduced  (cytosol)
   Genes: folD [BSU24310]
   Rhea 22814, 22813; KEGG R01220; MetaNetX MNXR101749

6. Methenyltetrahydrofolate cyclohydrolase, EC 3.5.4.9, 1.5.1.15
   H2O + 5,10-Methenyltetrahydrofolate → 10-Formyltetrahydrofolate + H+  (cytosol)
   Genes: folD [BSU24310]
   Rhea 23701, 23700; KEGG R01655; MetaNetX MNXR101748

7. Formyltetrahydrofolate deformylase, EC 3.5.1.10
   10-Formyltetrahydrofolate + H2O → Formate + H+ + 5,6,7,8-Tetrahydrofolate  (cytosol)
   Genes: purU [BSU13110]
   Rhea 19833, 19835; KEGG R00944; MetaNetX MNXR99669

8. 5 10 methylenetetrahydrofolatereductase  NADPH, EC 1.5.1.20
   2 H+ + 5,10-Methylenetetrahydrofolate + Nicotinamide adenine dinucleotide phosphate - reduced → 5-Methyltetrahydrofolate + Nicotinamide adenine dinucleotide phosphate  (cytosol)
   Genes: samT [BSU11010]
   Rhea 19817, 19818; KEGG R01224; MetaNetX MNXR101752

Genes: folP, phoA, phoB, aldY, aldX, dhaS, purU, folK, folD, samT

Subsystem: Folate Metabolism